Propanoate metabolism in an organism or community that the file does not name
Subsystem of metabat1.59 (gzampieri/syntrophy), a genome-scale metabolic model of an organism or community that the file does not name. It holds 4 reactions and 3 genes.
The model file names no subsystems; reactions are grouped by the subsystem or pathway that their identifiers have in BiGG, VMH, KEGG or MetaCyc, so a group may be only a fragment of its pathway.

1. 3-oxopropanoate:NADP+ oxidoreductase (CoA-malonylating), EC 1.2.1.75
   NADP + CoA + 3-Oxopropanoate ⇌ H+ + NADPH + Malonyl-CoA  (cytosol)
   Genes: metabat1_59__contig889_1353

2. ATP:propanoate adenylyltransferase, EC 6.2.1.17
   ATP + Propionate → PPi + Propionyladenylate  (cytosol)
   Genes: metabat1_59__contig889_1451 or metabat1_59__contig889_68

3. Propionyladenylate:CoA propionyltransferase, EC 6.2.1.17
   CoA + Propionyladenylate → H+ + AMP + Propionyl-CoA  (cytosol)
   Genes: metabat1_59__contig889_1451 or metabat1_59__contig889_68

4. Propane-1,3-diol:NAD+ 1-oxidoreductase, EC 1.1.1.1
   H+ + NADH + Propanal ⇌ NAD + Optal  (cytosol)

Genes: metabat1_59__contig889_1353, metabat1_59__contig889_1451, metabat1_59__contig889_68